MegaModel for ASV00239;seqs=120783;samples=1230 from 2 members (ModelSEED/MicrobiomeNotebooks): Cell wall biosynthesis
Organism: an organism or community that the file does not name
32 reactions and 5 genes.
The model file names no subsystems; reactions are grouped by the subsystem or pathway that their identifiers have in BiGG, VMH, KEGG or MetaCyc, so a group may be only a fragment of its pathway.

- N-Acetyl-beta-D-mannosaminyl-1,4-N-acetyl-D- glucosaminyldiphosphoundecaprenol + 45 CDPglycerol <-> 45 CMP + 45 proton + Prenol-45n teichoic acid in the cytosol. CDP-glycerol polyglycerophosphate glycerophosphotransferase, encoded by A4V00_RS06880 and unknown gene. MetaNetX MNXR28650.
- Prenol-45n teichoic acid + 45 D-alanine + 45 ATP -> Prenol-45n teichoic acid-alanine substituted + 45 AMP + 45 Water + 45 Diphosphate in the cytosol. D-alanine-polyphosphoribitol ligase, no gene assigned. MetaNetX MNXR28649.
- Peptidoglycan polymer (n-1 subunits) + Prenol-45n teichoic acid-alanine substituted <-> glycerol teichoic acid (n=45), linked, D-ala substituted + Undecaprenyl phosphate in the cytosol. Teichoic acid D-alanine substituted export, no gene assigned. MetaNetX MNXR28654.
- Peptidoglycan polymer (n-1 subunits) + Prenol-45n teichoic acid-glucose substituted <-> glycerol teichoic acid (n=45), linked, glucose substituted + Undecaprenyl phosphate in the cytosol. Teichoic acid glucose substituted export, no gene assigned. MetaNetX MNXR28653.
- Peptidoglycan polymer (n-1 subunits) + Prenol-45n teichoic acid <-> glycerol teichoic acid (n=45), linked, unsubstituted + Undecaprenyl phosphate in the cytosol. Teichoic acid unsubstituted export, no gene assigned. MetaNetX MNXR28652.
- Prenol-45n teichoic acid + 45 UDPglucose <-> Prenol-45n teichoic acid-glucose substituted + 45 proton + 45 UDP in the cytosol. Polyglycerol-phosphate alpha-glucosyltransferase, no gene assigned. MetaNetX MNXR80491.
- Glycerol 3-phosphate + fa6coa,Iso-C16:0 CoA Isohexadecanoyl-CoA <-> 1-hexadecanoyl-sn-glycerol 3-phosphate + Coenzyme A in the cytosol. Hexadecanoyl(palmitoyl)-glycerol-3-phosphate O-acyltransferase, encoded by A4V00_RS13785 and A4V00_RS04850. MetaNetX MNXR80496.
- Peptidoglycan polymer (n-1 subunits) + proton + Undecaprenyl-diphospho-N-acetylmuramoyl-(N-acetylglucosamine)-L-ala-D-glu-meso-2,6-diaminopimeloyl-D-ala-D-ala -> Peptidoglycan polymer (n subunits) + Undecaprenyl diphosphate + Carbon dioxide in the cytosol. Peptidoglycan subunit synthesis, encoded by A4V00_RS11295 or A4V00_RS02740. MetaNetX MNXR67415.
- Glycerol 3-phosphate + Tetradecanoyl-CoA (n-C14:0CoA) <-> 1-tetradecanoyl-sn-glycerol 3-phosphate + Coenzyme A in the cytosol. Tetradecanoyl-CoA(myristoyl)-glycerol-3-phosphate O-acyltransferase, encoded by A4V00_RS04850 and A4V00_RS13785. MetaNetX MNXR28660.
- Diglucosyl-1,2 dimyristoylglycerol + 24 CDPglycerol <-> Myristoyllipoteichoic acid (n=24), linked, unsubstituted + 24 CMP + 24 proton in the cytosol. myristoyl-lipoteichoic acid synthesis (n=24), linked, unsubstituted (EC 2.7.8.12), encoded by A4V00_RS06880. MetaNetX MNXR28747.
- Diglucosyl-1,2 dipalmitoylglycerol + 24 CDPglycerol <-> Palmitoyllipoteichoic acid (n=24), linked, unsubstituted + 24 CMP + 24 proton in the cytosol. palmitoyl-lipoteichoic acid synthesis (n=24), linked, unsubstituted (EC 2.7.8.12), encoded by A4V00_RS06880. MetaNetX MNXR28746.
- Diglucosyl-1,2 dianteisopentadecanoylglycerol + 24 CDPglycerol <-> Anteisopentadecanoyllipoteichoic acid (n=24), linked, unsubstituted + 24 CMP + 24 proton in the cytosol. anteisopentadecanoyl-lipoteichoic acid synthesis (n=24), linked, unsubstituted (EC 2.7.8.12), encoded by A4V00_RS06880. MetaNetX MNXR28753.
- Diglucosyl-1,2 dianteisoheptadecanoylglycerol + 24 CDPglycerol <-> Anteisoheptadecanoyllipoteichoic acid (n=24), linked, unsubstituted + 24 CMP + 24 proton in the cytosol. anteisoheptadecanoyl-lipoteichoic acid synthesis (n=24), linked, unsubstituted (EC 2.7.8.12), encoded by A4V00_RS06880. MetaNetX MNXR28750.
- Anteisoheptadecanoyllipoteichoic acid (n=24), linked, unsubstituted + 24 UDPglucose <-> Anteisoheptadecanoyllipoteichoic acid (n=24), linked, glucose substituted + 24 proton + 24 UDP in the cytosol. Anteisoheptadecanoyl-lipoteichoic acid synthesis n=24 linked glucose substituted, no gene assigned. MetaNetX MNXR80538.
- Anteisoheptadecanoyllipoteichoic acid (n=24), linked, unsubstituted + 24 D-alanine + 24 ATP -> Anteisoheptadecanoyllipoteichoic acid (n=24), linked, D-alanine substituted + 24 AMP + 24 Water + 24 Diphosphate in the cytosol. Anteisoheptadecanoyl-lipoteichoic acid synthesis n=24 unlinked D-alanine substituted, no gene assigned. MetaNetX MNXR28777.
- Anteisoheptadecanoyllipoteichoic acid (n=24), linked, unsubstituted + 24 UDP-N-acetyl-alpha-D-glucosamine(2-) <-> Anteisoheptadecanoyllipoteichoic acid (n=24), linked, N-acetyl-D-glucosamine + 24 proton + 24 UDP in the cytosol. anteisoheptadecanoyl-lipoteichoic acid synthesis (n=24), linked, N-acetylglucosamine substituted (EC 2.7.8.-), no gene assigned. MetaNetX MNXR67458.
- Diglucosyl-1,2 diisotetradecanoylglycerol + 24 CDPglycerol <-> Isotetradecanoyllipoteichoic acid (n=24), linked, unsubstituted + 24 CMP + 24 proton in the cytosol. isotetradecanoyl-lipoteichoic acid synthesis (n=24), linked, unsubstituted (EC 2.7.8.12), encoded by A4V00_RS06880. MetaNetX MNXR28751.
- Diglucosyl-1,2 diisopentadecanoylglycerol + 24 CDPglycerol <-> Isopentadecanoyllipoteichoic acid (n=24), linked, unsubstituted + 24 CMP + 24 proton in the cytosol. isopentadecanoyl-lipoteichoic acid synthesis (n=24), linked, unsubstituted (EC 2.7.8.12), encoded by A4V00_RS06880. MetaNetX MNXR28752.
- Diglucosyl-1,2 diisohexadecanoylglycerol + 24 CDPglycerol <-> Isohexadecanoyllipoteichoic acid (n=24), linked, unsubstituted + 24 CMP + 24 proton in the cytosol. isohexadecanoyl-lipoteichoic acid synthesis (n=24), linked, unsubstituted (EC 2.7.8.12), encoded by A4V00_RS06880. MetaNetX MNXR28754.
- 30 UDP-N-acetyl-D-galactosamine(2-) + Water + 30 UDPglucose <-> minor teichoic acid (acetylgalactosamine glucose phosphate, n=30) + 30 UDP + 30 UMP in the cytosol. Minor teichoic acid synthesis (n=30), no gene assigned. MetaNetX MNXR84311.
- 1,2-Diisoheptadecanoyl-sn-glycerol + UDPglucose <-> proton + Monoglucosyl-1,2 diisoheptadecanoylglycerol + UDP in the cytosol. isoheptadecanoyl-UDP-glucosyltransferase (monoglucosyl), no gene assigned. MetaNetX MNXR80528.
- Monoglucosyl-1,2 diisoheptadecanoylglycerol + UDPglucose <-> Diglucosyl-1,2 diisoheptadecanoylglycerol + proton + UDP in the cytosol. isoheptadecanoyl-UDP-glucosyltransferase (diglucosyl), no gene assigned. MetaNetX MNXR80519.
- Diglucosyl-1,2 diisoheptadecanoylglycerol + 24 CDPglycerol <-> Isoheptadecanoyllipoteichoic acid (n=24), linked, unsubstituted + 24 CMP + 24 proton in the cytosol. isoheptadecanoyl-lipoteichoic acid synthesis (n=24), linked, unsubstituted (EC 2.7.8.12), encoded by A4V00_RS06880. MetaNetX MNXR28749.
- Isoheptadecanoyllipoteichoic acid (n=24), linked, unsubstituted + 24 UDPglucose <-> Isoheptadecanoyllipoteichoic acid (n=24), linked, glucose substituted + 24 proton + 24 UDP in the cytosol. Isoheptadecanoyl-lipoteichoic acid synthesis n=24 linked glucose substituted, no gene assigned. MetaNetX MNXR80537.
- 24 D-alanine + 24 ATP + Isoheptadecanoyllipoteichoic acid (n=24), linked, unsubstituted -> Isoheptadecanoyllipoteichoic acid (n=24), linked, D-alanine substituted + 24 AMP + 24 Water + 24 Diphosphate in the cytosol. Isoheptadecanoyl-lipoteichoic acid synthesis n=24 unlinked D-alanine substituted, no gene assigned. MetaNetX MNXR28776.
- Isoheptadecanoyllipoteichoic acid (n=24), linked, unsubstituted + 24 UDP-N-acetyl-alpha-D-glucosamine(2-) <-> Isoheptadecanoyllipoteichoic acid (n=24), linked, N-acetyl-D-glucosamine + 24 proton + 24 UDP in the cytosol. isoheptadecanoyl-lipoteichoic acid synthesis (n=24), linked, N-acetylglucosamine substituted (EC 2.7.8.-), no gene assigned. MetaNetX MNXR67457.
- 1,2-Diacyl-sn-glycerol (dioctadecanoyl, n-C18:0) + UDPglucose -> proton + Monoglucosyl-1,2 distearoylglycerol + UDP in the cytosol. Stearoyl-UDP-glucosyltransferase monoglucosyl, no gene assigned. MetaNetX MNXR94335.
- Monoglucosyl-1,2 distearoylglycerol + UDPglucose -> Diglucosyl-1,2 distearoylglycerol + proton + UDP in the cytosol. Stearoyl-UDP-glucosyltransferase diglucosyl, no gene assigned. MetaNetX MNXR80518.
- Diglucosyl-1,2 distearoylglycerol + 24 CDPglycerol <-> Stearoyllipoteichoic acid (n=24), linked, unsubstituted + 24 CMP + 24 proton in the cytosol. stearoyl-lipoteichoic acid synthesis (n=24), linked, unsubstituted (EC 2.7.8.12), encoded by A4V00_RS06880. MetaNetX MNXR28748.
- Stearoyllipoteichoic acid (n=24), linked, unsubstituted + 24 UDPglucose <-> Stearoyllipoteichoic acid (n=24), linked, glucose substituted + 24 proton + 24 UDP in the cytosol. Stearoyl-lipoteichoic acsd synthesis n=24 linked glucose substituted, no gene assigned. MetaNetX MNXR80536.
- 24 D-alanine + 24 ATP + Stearoyllipoteichoic acid (n=24), linked, unsubstituted -> Stearoyllipoteichoic acid (n=24), linked, D-alanine substituted + 24 AMP + 24 Water + 24 Diphosphate in the cytosol. Stearoyl-lipoteichoic acid synthesis n=24 unlinked D-alanine substituted, no gene assigned. MetaNetX MNXR28775.
- Stearoyllipoteichoic acid (n=24), linked, unsubstituted + 24 UDP-N-acetyl-alpha-D-glucosamine(2-) <-> Stearoyllipoteichoic acid (n=24), linked, N-acetyl-D-glucosamine + 24 proton + 24 UDP in the cytosol. stearoyl-lipoteichoic acid synthesis (n=24), linked, N-acetylglucosamine substituted (EC 2.7.8.-), no gene assigned. MetaNetX MNXR67456.